A KEGG organism pathway
Organism: Mesorhizobium sp. Pch-S (Prokaryotes > Bacteria > Alphaproteobacteria > Mesorhizobium)
The steps and any description are KEGG's general ones. This genome's genes are matched to them by orthology.

Reactions:
  Daidzin => Daidzein. Daidzin + H2O <=> Daidzein + beta-D-Glucose (R13051, EC 3.2.1.21). Catalysed by beta-glucosidase: C1M53_08520, C1M53_18195.
  Genistin => Genistein. Genistin + H2O <=> Genistein + beta-D-Glucose (R13052, EC 3.2.1.21). Catalysed by beta-glucosidase: C1M53_08520, C1M53_18195.
  Isoquercitrin => Quercetin. Isoquercitrin + H2O <=> Quercetin + beta-D-Glucose (R13065, EC 3.2.1.21). Catalysed by beta-glucosidase: C1M53_08520, C1M53_18195.
  Naringenin 7-O-beta-D-glucoside => Naringenin. Naringenin 7-O-beta-D-glucoside + H2O <=> Naringenin + beta-D-Glucose (R13081, EC 3.2.1.21). Catalysed by beta-glucosidase: C1M53_08520, C1M53_18195.

The pathway described above: Degradation of flavonoids - Mesorhizobium sp. Pch-S
KEGG pathway mesp00946
Class: Metabolism > Biosynthesis of other secondary metabolites

Flavonoids are polyphenolic compounds with the C6-C3-C6 skeleton structure. Natural flavonoids, including their O-glycoside and C-glycoside forms, are synthesized as plant secondary metabolites and thus ubiquitously found in foods of plant origin. Because of the potential health benefits of dietary flavonoids, there has been much interest in characterizing the involvement of gut microbiome and identifying key metabolites and their interactions. For example, equol metabolized from soy products is known to have estrogenic activity.
